Pyrimidine catabolism in Pseudomonas fragi B25
Subsystem of AGORA2 Pseudomonas fragi B25, a genome-scale metabolic model of Pseudomonas fragi B25, version 2.01. It holds 18 reactions and 12 genes.
Reactions are grouped by the subsystem they have in other AGORA2 strains.

1. Cytosine Deaminase, EC 3.5.4.1
   cytosine + H2O + H+ => Ammonium + uracil  (cytoplasm)
   Genes: O5A_RS0115850

2. Dihydrouracil Dehydrogenase (NADP), EC 1.3.1.2
   5,6-dihydrouracil + NADP+ <=> H+ + NADPH + uracil  (cytoplasm)
   Genes: O5A_RS0106755

3. Dihydropyrimidinase (5, 6-Dihydrouracil), EC 3.5.2.2
   5,6-dihydrouracil + H2O => N-carbamoyl-beta-alaninate + H+  (cytoplasm)
   Genes: O5A_RS0106765

4. B-Ureidopropionase, EC 3.5.1.6
   N-carbamoyl-beta-alaninate + H2O + 2 H+ => beta-alanine + CO2 + Ammonium  (cytoplasm)
   Genes: O5A_RS0106780

5. Dihydropyrimidinase (Dihydrothymine), EC 3.5.2.2
   5,6-dihydrothymine + H2O => 3-Ureidoisobutyrate + H+  (cytoplasm)
   Genes: O5A_RS0106765

6. Beta-Ureidopropionase (D-3-Amino-Isobutanoate Forming)
   3-Ureidoisobutyrate + H2O + 2 H+ => D-3-Amino-isobutanoate + CO2 + Ammonium  (cytoplasm)
   Genes: O5A_RS0106780

7. Dihydrothymin Dehydrogenase (NADP), EC 1.3.1.2
   5,6-dihydrothymine + NADP+ <=> H+ + NADPH + Thymine  (cytoplasm)
   Genes: O5A_RS0106755

8. Thymidine Phosphorylase, EC 2.4.2.2, 2.4.2.4
   phosphate + Thymidine <=> 2-Deoxy-D-ribose 1-phosphate + Thymine  (cytoplasm)
   Genes: O5A_RS0101705

9. DUTP Diphosphatase, EC 3.6.1.-, 3.6.1.23, 3.6.1.9
   dUTP + H2O => dUMP + H+ + Diphosphate  (cytoplasm)
   Genes: O5A_RS0118530

10. 5-Nucleotidase (dUMP), EC 3.1.3.5, 3.1.3.89
   dUMP + H2O => Deoxyuridine + phosphate  (cytoplasm)
   Genes: O5A_RS0105225 or O5A_RS0108275 or O5A_RS0114955 or O5A_RS0109335

11. 5-Methylcytosine aminohydrolase, EC 3.5.4.1
   5-Methylcytosine + H2O + H+ => Ammonium + Thymine  (cytoplasm)
   Genes: O5A_RS0115850

12. 5-Nucleotidase (dCMP), EC 3.1.3.5, 3.1.3.89
   dCMP + H2O => Deoxycytidine + phosphate  (cytoplasm)
   Genes: O5A_RS0105225 or O5A_RS0108275

13. Deoxycytidine Deaminase, EC 3.5.4.5
   Deoxycytidine + H2O + H+ => Deoxyuridine + Ammonium  (cytoplasm)
   Genes: O5A_RS0108270

14. 5-Nucleotidase (CMP), EC 3.1.3.5, 3.1.3.91
   CMP + H2O => Cytidine + phosphate  (cytoplasm)
   Genes: O5A_RS0108275 or O5A_RS0105225

15. Cytidine Deaminase, EC 3.5.4.5
   Cytidine + H2O + H+ => Ammonium + Uridine  (cytoplasm)
   Genes: O5A_RS0108270

16. 5-Nucleotidase (dTMP), EC 3.1.3.35, 3.1.3.5, 3.1.3.89
   dTMP + H2O => phosphate + Thymidine  (cytoplasm)
   Genes: O5A_RS0108275 or O5A_RS0105225

17. P1,P4-Bis(5-nucleosyl)-tetraphosphate nucleotidohydrolase, EC 3.6.1.17
   H2O + P1,P4-Bis(5-uridyl) tetraphosphate; UppppU <=> 2 H+ + UMP + UTP  (cytoplasm)
   Genes: O5A_RS0117015

18. 5-Nucleotidase (UMP), EC 3.1.3.5
   H2O + UMP => phosphate + Uridine  (cytoplasm)
   Genes: O5A_RS0108275 or O5A_RS0105225

Genes: O5A_RS0106780, O5A_RS0115850, O5A_RS0108270, O5A_RS0106765, O5A_RS0106755, O5A_RS0118530, O5A_RS0105225, O5A_RS0108275, O5A_RS0114955, O5A_RS0109335, O5A_RS0101705, O5A_RS0117015